One subsystem of Path2Models BMID000000140600, a genome-scale metabolic model of Hydrogenobaculum sp. (strain Y04AAS1): 2 reactions and 2 genes.
The model assigns no subsystems; reactions are grouped by the KEGG pathway of their KEGG reaction, so a group may be only a fragment of its pathway. Arrows are two-way because the pipeline did not curate directions.

1. L-tyrosine:2-oxoglutarate aminotransferase, EC 2.6.1.1, 2.6.1.5, 2.6.1.57, 2.6.1.9
   2-oxoglutarate + L-tyrosine zwitterion <-> 3-(4-hydroxyphenyl)pyruvate + L-glutamate  (intracellular)
   Genes: HY04AAS1_0429 or HY04AAS1_1136

2. L-Tyrosine:oxygen oxidoreductase (deaminating), EC 1.4.3.2
   H(+) + H2O + dioxygen + L-tyrosine zwitterion <-> H(+) + NH4(+) + 3-(4-hydroxyphenyl)pyruvate + hydrogen peroxide  (intracellular)
   Genes: HY04AAS1_0429 or HY04AAS1_1136

Genes: HY04AAS1_0429, HY04AAS1_1136

Subsystem: Isoquinoline alkaloid biosynthesis